AGORA2 Helicobacter pylori Hp H 29: Galactose metabolism
Organism: Helicobacter pylori Hp H 29
4 reactions and 8 genes.
Reactions are grouped by the subsystem they have in other AGORA2 strains.

1. 2-dehydro-3-deoxy-6-phosphogalactonate aldolase (DDPGALA), EC 4.1.2.21
   2-Dehydro-3-deoxy-D-galactonate 6-phosphate <=> Glyceraldehyde 3-phosphate + Pyruvate  (cytoplasm)
   Genes: AYS19_RS04285 or AYS19_RS07650 or WP_000850841.1
   MetaNetX MNXR55208

2. UTP-Glucose-1-Phosphate Uridylyltransferase (GALU), EC 2.7.7.9
   D-Glucose 1-phosphate + proton + UTP <=> Diphosphate + UDPglucose  (cytoplasm)
   Genes: AYS19_RS03490 or WP_000591474.1
   MetaNetX MNXR69105

3. UDPglucose 4-Epimerase (UDPG4E), EC 5.1.3.2
   UDPglucose <=> UDP-D-galactose(2-)  (cytoplasm)
   Genes: WP_001186103.1 or AYS19_RS04720
   KEGG R00291; MetaNetX MNXR105057

4. 1,4-Lactone hydroxyacylhydrolase (LHAH)
   1,4-Lactone + Water <=> 4-Hydroxyacid + proton  (cytoplasm)
   Genes: WP_000173925.1